XR_SR (itsamit/BovineGut): genome-scale metabolic model of an organism or community that the file does not name
File XR_SR.sbml in the GitHub repository itsamit/BovineGut.

The model has 2425 reactions, 2496 metabolites and 1201 genes. Metabolites by compartment: c0sr 1149, c0pr 1121, extracellular space 221, cytosol 5.
The model file names no subsystems; reactions are grouped by the subsystem or pathway that their identifiers have in BiGG, VMH, KEGG or MetaCyc, so a group may be only a fragment of its pathway.

Subsystems (reactions, genes):
- Reactions with no subsystem: 676, 434
- Transport: 172, 117
- Exchange and demand reactions: 117, 0
- Purine metabolism: 105, 71
- Pyrimidine metabolism: 84, 72
- Porphyrin and chlorophyll metabolism: 76, 35
- Fatty acid biosynthesis: 68, 15
- Arginine and proline metabolism: 40, 27
- Phenylalanine, tyrosine and tryptophan biosynthesis: 40, 41
- Glycine, serine and threonine metabolism: 39, 43
- Glycolysis / Gluconeogenesis: 37, 42
- Lipopolysaccharide biosynthesis: 36, 27
- Cysteine and methionine metabolism: 35, 34
- Galactose metabolism: 35, 41
- Pentose and glucuronate interconversions: 32, 36
- Amino sugar and nucleotide sugar metabolism: 32, 36
- Nicotinate and nicotinamide metabolism: 31, 35
- Alanine, aspartate and glutamate metabolism: 30, 44
- Terpenoid backbone biosynthesis: 27, 19
- Starch and sucrose metabolism: 25, 44
- Histidine metabolism: 25, 24
- Valine, leucine and isoleucine biosynthesis: 25, 10
- Folate biosynthesis: 24, 19
- Pentose phosphate pathway: 24, 27
- Pantothenate and CoA biosynthesis: 23, 20
- Ubiquinone and other terpenoid-quinone biosynthesis: 21, 15
- Fructose and mannose metabolism: 20, 26
- Riboflavin metabolism: 19, 11
- Vitamin B6 metabolism: 18, 11
- Lysine biosynthesis: 18, 9
- One carbon pool by folate: 18, 11
- Propanoate metabolism: 15, 16
- Thiamine metabolism: 15, 15
- Glyoxylate and dicarboxylate metabolism: 15, 16
- Pyruvate metabolism: 14, 22
- Peptidoglycan biosynthesis: 13, 9
- Valine, leucine and isoleucine degradation: 13, 8
- Streptomycin biosynthesis: 12, 18
- Primary bile acid biosynthesis: 12, 20
- Glycerophospholipid metabolism: 12, 11
- Naphthalene degradation: 12, 3
- beta-Alanine metabolism: 10, 11
- Glutathione metabolism: 10, 8
- Biosynthesis of unsaturated fatty acids: 10, 1
- Citrate cycle (TCA cycle): 9, 8
- Inositol phosphate metabolism: 9, 9
- Atrazine degradation: 8, 5
- D-Glutamine and D-glutamate metabolism: 8, 8
- Sphingolipid metabolism: 7, 25
- Methane metabolism: 7, 13
- Phenylalanine metabolism: 7, 10
- Ascorbate and aldarate metabolism: 7, 10
- Lysine degradation: 6, 5
- Limonene and pinene degradation: 6, 4
- Anthocyanin biosynthesis: 6, 1
- Geraniol degradation: 6, 2
- Fatty acid elongation: 6, 2
- Carbon fixation in photosynthetic organisms: 6, 7
- Aminobenzoate degradation: 6, 7
- Polycyclic aromatic hydrocarbon degradation: 6, 4
- Butanoate metabolism: 6, 11
- Taurine and hypotaurine metabolism: 5, 5
- Phenylpropanoid biosynthesis: 5, 2
- Benzoate degradation: 5, 4
- Tryptophan metabolism: 5, 3
- Arachidonic acid metabolism: 4, 3
- Ether lipid metabolism: 4, 2
- Cyanoamino acid metabolism: 4, 6
- Tyrosine metabolism: 4, 3
- superpathway of chorismate metabolism: 4, 3
- Nitrogen metabolism: 4, 3
- Lipid A-core biosynthesis (E. coli K-12): 4, 3
- D-Alanine metabolism: 4, 3
- Xylene degradation: 4, 2
- Retinol metabolism: 4, 2
- Zeatin biosynthesis: 4, 2
- long-chain fatty acid activation: 4, 5
- Drug metabolism - other enzymes: 4, 5
- Phosphonate and phosphinate metabolism: 3, 3
- Drug metabolism - cytochrome P450: 3, 1
- sophoraflavanone G biosynthesis: 3, 4
- aerobic respiration I (cytochrome c): 3, 8
- Glycerolipid metabolism: 3, 4
- Glycosphingolipid biosynthesis - ganglio series: 3, 13
- superpathway of purines degradation in plants: 2, 2
- glycerol-3-phosphate to cytochrome bo oxidase electron transfer: 2, 2
- superpathway of (Kdo)2-lipid A biosynthesis: 2, 2
- Ethylbenzene degradation: 2, 2
- Selenocompound metabolism: 2, 2
- 2-deoxy-D-glucose 6-phosphate degradation: 2, 2
- poly(ribitol phosphate) wall teichoic acid biosynthesis I (B. subtilis): 2, 1
- Sulfur metabolism: 2, 2
- citrate lyase activation: 2, 2
- Clavulanic acid biosynthesis: 2, 2
- 1,3-propanediol biosynthesis (engineered): 2, 4
- DDT degradation: 2, 2
- Chloroalkane and chloroalkene degradation: 2, 1
- rubber biosynthesis: 2, 2
- Fatty Acid Degradation: 2, 2
- superpathway of phospholipid biosynthesis II (plants): 2, 2
- ATP biosynthesis: 2, 11
- adenosylcobalamin biosynthesis II (aerobic): 2, 1
- Dioxin degradation: 2, 2
- lactose degradation II: 2, 12
- L-lysine biosynthesis V: 2, 2
- Sesquiterpenoid and triterpenoid biosynthesis: 2, 2
- Carbon fixation pathways in prokaryotes: 2, 7
- sedoheptulose bisphosphate bypass: 2, 5
- 2'-deoxymugineic acid phytosiderophore biosynthesis: 2, 2
- L-isoleucine degradation I: 2, 0
- L-leucine degradation I: 2, 0
- superpathway of branched chain amino acid biosynthesis: 2, 0
- Biosynthesis of 12-, 14- and 16-membered macrolides: 2, 1
- Steroid biosynthesis: 2, 1
- (aminomethyl)phosphonate degradation: 1, 1
- fructan biosynthesis: 1, 2
- glycerol degradation I: 1, 1
- galactitol degradation: 1, 2
- glycerol degradation V: 1, 6
- heterolactic fermentation: 1, 1
- Biotin metabolism: 1, 1
- ophiobolin F biosynthesis: 1, 2
- Metabolism of xenobiotics by cytochrome P450: 1, 1
- Styrene degradation: 1, 1
- L-cysteine degradation III: 1, 1
- Monoterpenoid biosynthesis: 1, 1
- S-adenosyl-L-methionine cycle I: 1, 1
- pyruvate fermentation to opines: 1, 1
- Lipoic acid metabolism: 1, 1
- succinoglycan biosynthesis: 1, 1
- Indole alkaloid biosynthesis: 1, 1
- glucose and glucose-1-phosphate degradation: 1, 1
- Caprolactam degradation: 1, 1
- enterobacterial common antigen biosynthesis: 1, 1
- superpathway of phospholipid biosynthesis I (bacteria): 1, 0
- L-lysine biosynthesis I: 1, 0
- Butirosin and neomycin biosynthesis: 1, 0
- aminopropanol phosphate biosynthesis II: 1, 0

Biomass reaction GramNegativeBiomass auto biomass: 0.0250106 Peptidoglycan polymer (n subunits) + 0.154519 L-Phenylalanine + 0.010648 Phosphatidylglycerol dioctadecanoyl + 0.00309647 FAD + Protein biosynthesis + 0.010648 phosphatidylethanolamine dioctadecanoyl + 0.010648 Diisoheptadecanoylphosphatidylglycerol + 0.285438 L-Lysine + 0.135407 GTP + 0.00309647 CoA + 0.00309647 Ca2+ + 0.0160207 dGTP + 0.00309647 Siroheme + 40.1102 ATP + 0.241799 L-Isoleucine + 0.00309647 NAD + 0.00309647 Pyridoxal phosphate + 0.010648 Isoheptadecanoylcardiolipin (B. subtilis) + 0.010648 Dianteisoheptadecanoylphosphatidylethanolamine + 0.211073 L-Threonine + 0.120677 L-Tyrosine + 0.246697 L-Arginine + 0.00309647 Mn2+ + 0.0908319 UTP + 0.00309647 ACP + 0.427934 L-Alanine + 0.00309647 Mg + 0.352233 L-Valine + 0.00309647 NADP + DNA replication + 0.375389 L-Leucine + 0.0792636 L-Histidine + 0.010648 Anteisoheptadecanoylcardiolipin (B. subtilis) + 0.00309647 Heme + 0.00309647 Cu2+ + 0.0160207 dCTP + 0.00309647 fe3 + RNA transcription + 0.00309647 Putrescine + 0.00309647 K+ + 0.010648 Diisoheptadecanoylphosphatidylethanolamine + 0.00309647 10-Formyltetrahydrofolate + 0.0472019 L-Tryptophan + 0.010648 Stearoylcardiolipin (B. subtilis) + 0.00309647 Co2+ + 0.0250106 core oligosaccharide lipid A + 0.00309647 Sulfate + 0.219088 L-Glutamine + 0.50987 Glycine + 0.0841036 CTP + 0.00309647 Riboflavin + 0.00309647 Zn2+ + 0.0250106 Bactoprenyl diphosphate + 0.0160207 dATP + 0.0160207 TTP + 0.00309647 5-Methyltetrahydrofolate + 0.184355 L-Proline + 0.00309647 GSH + 0.00309647 S-Adenosyl-L-methionine + 0.00309647 Calomide + 0.010648 Dianteisoheptadecanoylphosphatidylglycerol + 0.0761465 L-Cysteine + 0.00309647 Cl- => Biomass + 0.00309647 Dimethylbenzimidazole + 0.00309647 apo-ACP + 39.9969 Phosphate + 0.0250106 Peptidoglycan polymer (n-1 subunits) + 0.00309647 Cobinamide + 40 H+ + 40 ADP

Biomass reaction GramNegativeBiomass auto biomass: 0.010648 Isoheptadecanoylcardiolipin (B. subtilis) + 0.010648 Phosphatidylglycerol dioctadecanoyl + 0.010648 Diisoheptadecanoylphosphatidylethanolamine + 0.127801 L-Methionine + 0.00309647 Cl- + 0.00309647 Mg + 0.00309647 FAD + 0.0761465 L-Cysteine + 0.00309647 NADP + 0.010648 Anteisoheptadecanoylcardiolipin (B. subtilis) + 0.010648 Stearoylcardiolipin (B. subtilis) + DNA replication + 0.154519 L-Phenylalanine + 0.00309647 NAD + 0.0472019 L-Tryptophan + 0.00309647 Tetrahydrofolate + 0.00309647 CoA + 0.0792636 L-Histidine + 0.0908319 UTP + 0.0160207 dATP + 0.00309647 Spermidine + 0.211073 L-Threonine + Protein biosynthesis + 0.00309647 S-Adenosyl-L-methionine + 0.00309647 Pyridoxal phosphate + 0.010648 phosphatidylethanolamine dioctadecanoyl + 0.0160207 dGTP + 0.00309647 Ubiquinone-8 + 0.219088 L-Glutamine + 0.0160207 TTP + 0.375389 L-Leucine + 0.00309647 Zn2+ + 0.120677 L-Tyrosine + 0.00309647 K+ + 0.00309647 Putrescine + 0.00309647 TPP + 0.352233 L-Valine + 0.00309647 Co2+ + 0.00309647 Heme + 0.0250106 core oligosaccharide lipid A + 0.0160207 dCTP + 40.1102 ATP + RNA transcription + 0.00309647 Menaquinone 8 + 0.179456 L-Serine + 0.00309647 Ca2+ + 0.00309647 Fe2+ + 0.00309647 Siroheme + 0.0250106 Bactoprenyl diphosphate + 0.50987 Glycine + 0.246697 L-Arginine + 0.010648 Dianteisoheptadecanoylphosphatidylglycerol + 0.010648 Dianteisoheptadecanoylphosphatidylethanolamine + 0.0841036 CTP + 0.010648 Diisoheptadecanoylphosphatidylglycerol + 0.00309647 5-Methyltetrahydrofolate + 0.00309647 Riboflavin + 0.241799 L-Isoleucine + 0.200831 L-Aspartate + 0.00309647 GSH + 0.00309647 Sulfate + 0.00309647 Calomide + 0.00309647 2-Demethylmenaquinone 8 + 0.184355 L-Proline + 0.00309647 Cu2+ + 0.00309647 10-Formyltetrahydrofolate + 0.0250106 Peptidoglycan polymer (n subunits) + 0.00309647 ACP + 0.427934 L-Alanine + 0.00309647 fe3 => Biomass + 0.00309647 Cobinamide + 0.484601 PPi + 39.9969 Phosphate + 40 ADP + 0.00309647 Dimethylbenzimidazole + 0.00309647 apo-ACP + 0.0250106 Peptidoglycan polymer (n-1 subunits) + 40 H+